Cardiolipin Biosynthesis CL(14:0/22:5(4Z,7Z,10Z,13Z,16Z)/16:0/16:0) (SMP0661581)

Organism: Rattus norvegicus
Category: Metabolite Pathway / Metabolic
Propagated by homology from SMP0221063

Description:
Cardiolipin (CL) is an important component of the inner mitochondrial membrane where it constitutes about 20% of the total lipid composition. It is essential for the optimal function of numerous enzymes that are involved in mitochondrial energy metabolism (Wikipedia). Cardiolipin biosynthesis occurs mainly in the mitochondria, but there also exists an alternative synthesis route for CDP-diacylglycerol that takes place in the endoplasmic reticulum. This second route may supplement this pathway. All membrane-localized enzymes are coloured dark green in the image. First, dihydroxyacetone phosphate (or glycerone phosphate) from glycolysis is used by the cytosolic enzyme glycerol-3-phosphate dehydrogenase [NAD(+)] to synthesize sn-glycerol 3-phosphate. Second, the mitochondrial outer membrane enzyme glycerol-3-phosphate acyltransferase esterifies an acyl-group to the sn-1 position of sn-glycerol 3-phosphate to form 1-acyl-sn-glycerol 3-phosphate (lysophosphatidic acid or LPA). Third, the enzyme 1-acyl-sn-glycerol-3-phosphate acyltransferase converts LPA into phosphatidic acid (PA or 1,2-diacyl-sn-glycerol 3-phosphate) by esterifying an acyl-group to the sn-2 position of the glycerol backbone. PA is then transferred to the inner mitochondrial membrane to continue cardiolipin synthesis. Fourth, magnesium-dependent phosphatidate cytidylyltransferase catalyzes the conversion of PA into CDP-diacylglycerol. Fifth, CDP-diacylglycerol--glycerol-3-phosphate 3-phosphatidyltransferase synthesizes phosphatidylglycerophosphate (PGP). Sixth, phosphatidylglycerophosphatase and protein-tyrosine phosphatase dephosphorylates PGP to form phosphatidylglycerol (PG). Last, cardiolipin synthase catalyzes the synthesis of cardiolipin by transferring a phosphatidyl group from a second CDP-diacylglycerol to PG. It requires a divalent metal cation cofactor.

References:
PMID 15057822, PMID 22673903, PMID 15489334, PMID 15632090